Pathway: Flagellar assembly - Escherichia coli O17:K52:H18 UMN026 (ExPEC)
KEGG pathway eum02040
Organism: Escherichia coli O17:K52:H18 UMN026 (ExPEC) (Prokaryotes > Bacteria > Enterobacteria > Escherichia)
Derived from the reference map by orthology, which does not show that the pathway is active here.
Class: Cellular Processes > Cell motility

Genes:
- lfiE (ECUMN_0258): Lateral flagellar basal body component protein (FliE-like) [K02408]
- fliE (ECUMN_2229): flagellar basal-body component [K02408]
- lfiF (ECUMN_0259): Lateral flagellar M-ring protein (FliF-like) [K02409]
- fliF (ECUMN_2230): flagellar basal-body MS-ring and collar protein [K02409]
- lfiG (ECUMN_0260): Lateral flagellar C-ring switch protein (LfiG-like) [K02410]
- fliG (ECUMN_2231): flagellar motor switching and energizing component [K02410]
- lfiH (ECUMN_0261): Lateral flagellar export/assembly protein (LfiH-like) [K02411]
- fliH (ECUMN_2232): flagellar biosynthesis protein [K02411]
- lgiI (ECUMN_0262): Flagellum-specific ATP synthase, Lateral flagellar export/assembly protein [K02412; EC 7.4.2.8]
- fliI (ECUMN_2233): flagellum-specific ATP synthase [K02412; EC 7.4.2.8]
- fliJ (ECUMN_2234): flagellar protein [K02413]
- lafE (ECUMN_0289): Lateral flagellar hook length control protein (FliK-like) [K02414]
- fliK (ECUMN_2235): flagellar hook-length control protein [K02414]
- lafF (ECUMN_0290): Lateral flagellar associated protein (FliL-like) [K02415]
- fliL (ECUMN_2236): flagellar biosynthesis protein [K02415]
- lfiM (ECUMN_0256): Lateral flagellar export/assembly protein Flagellar motor switch C-ring (FliM-like) [K02416]
- fliM (ECUMN_2237): flagellar motor switching and energizing component [K02416]
- lfiN (ECUMN_0255): Lateral flagellar export/assembly protein, Flagellar motor switch (C ring) (FliN-like) [K02417]
- fliN (ECUMN_2238): flagellar motor switching and energizing component [K02417]
- fliO (ECUMN_2239): flagellar biosynthesis protein [K02418]
- lfiP (ECUMN_0254): Lateral flagellar export/assembly protein, FliP-like [K02419]
- fliP (ECUMN_2240): flagellar biosynthesis protein [K02419]
- lfiQ (ECUMN_0253): Lateral flagellar export/assembly protein (FliQ-like) [K02420]
- fliQ (ECUMN_2241): flagellar biosynthesis protein [K02420]
- lfiR (ECUMN_0252): Flagellar biosynthetic protein fliR [K02421]
- fliR (ECUMN_2242): flagellar export pore protein [K02421]
- flhE (ECUMN_2175): conserved hypothetical protein [K03516]
- fhiA (ECUMN_0250): flagellar system protein [K02400]
- flhA (ECUMN_2176): putative flagellar export pore protein [K02400]
- lfhB (ECUMN_0251): Lateral flagellar export/assembly protein (FlhB-like) [K02401]
- flhB (ECUMN_2177): flagellar export pore protein [K02401]
- lfgA (ECUMN_0269): Lateral flagellar P-ring addition protein (FlgA-like) [K02386]
- flgA (ECUMN_1246): assembly protein for flagellar basal-body periplasmic P ring [K02386]
- lfgB (ECUMN_0270): Lateral flagellar rod protein (FlgB-like) [K02387]
- flgB (ECUMN_1247): flagellar component of cell-proximal portion of basal-body rod [K02387]
- lfgC (ECUMN_0271): putative Flagellar basal-body rod protein flgC (proximal rod protein) [K02388]
- flgC (ECUMN_1248): flagellar component of cell-proximal portion of basal-body rod [K02388]
- lfdD (ECUMN_0272): Lateral flagellar rod protein (FlgD-like) [K02389]
- flgD (ECUMN_1249): flagellar hook assembly protein [K02389]
- lfgE (ECUMN_0273): Lateral flagellar hook protein (FlgE-like) [K02390]
- flgE (ECUMN_1250): flagellar hook protein [K02390]
- lfgF (ECUMN_0274): Lateral flagellar rod protein (FlgF-like) [K02391]
- flgF (ECUMN_1251): flagellar component of cell-proximal portion of basal-body rod [K02391]
- lfgG (ECUMN_0275): Flagellar basal-body rod protein (flgG-like) (Distal rod protein) [K02392]
- flgG (ECUMN_1252): flagellar component of cell-distal portion of basal-body rod [K02392]
- lfgH (ECUMN_0276): Flagellar L-ring protein 2 precursor (Basal body L-ring protein 2) (FlgH-like) [K02393]
- flgH (ECUMN_1253): flagellar protein of basal-body outer-membrane L ring [K02393]
- lfgI (ECUMN_0277): Flagellar P-ring protein 2 precursor (Basal body P-ring protein 2)(flgL-like) [K02394]
- flgI (ECUMN_1254): flagellar basal body P-ring protein [K02394]
- lfgJ (ECUMN_0278): Lateral flagellar peptidoglycan hydrolase (FlgJ-like) [K02395]
- flgJ (ECUMN_1255): muramidase [K02395]
- lfgK (ECUMN_0279): Lateral flagellar hook associated protein 1 (FlgK-like) [K02396]
- flgK (ECUMN_1256): flagellar hook-filament junction protein 1 [K02396]
- lfgL (ECUMN_0280): Lateral flagellar hook associated protein 3 (FlgL-like) [K02397]
- flgL (ECUMN_1257): flagellar hook-filament junction protein [K02397]
- lafA (ECUMN_0285): Lateral flagellin (FliC-like) [K02406]
- ECUMN_2215: FliC Flagellin [K02406]
- lafB (ECUMN_0286): Lateral flagellar hook associated protein 2 (FliD-like) [K02407]
- fliD (ECUMN_2216): flagellar filament capping protein [K02407]
- lafC (ECUMN_0287): Lateral flagellar chaperone protein (FliS-like) [K02422]
- fliS (ECUMN_2217): flagellar protein potentiates polymerization [K02422]
- fliT (ECUMN_2218): putative chaperone for FliD [K02423]
- lafT (ECUMN_0292): Chemotaxis protein lafT, Lateral flagellar motor protein A (MotA-like) [K02556]
- motA (ECUMN_2187): proton conductor component of flagella motor [K02556]
- mbhA (ECUMN_0293): flagellar system protein [K02557]
- motB (ECUMN_2186): protein that enables flagellar motor rotation [K02557]
- lfgM (ECUMN_0268): Lateral flagellar anti-sigma factor 28 protein (FlgM-like) [K02398]
- flgM (ECUMN_1245): anti-sigma factor for FliA (sigma 28) [K02398]
- lfgN (ECUMN_0267): Lateral flagellar chaperone protein (FlgN-like) [K02399]
- flgN (ECUMN_1244): export chaperone for FlgK and FlgL [K02399]
- fliY (ECUMN_2212): cystine transporter subunit; periplasmic-binding component of ABC superfamily [K02424]
- fliZ (ECUMN_2213): putative regulator of FliA activity [K02425]
- rpoD (ECUMN_3551): RNA polymerase, sigma 70 (sigma D) factor [K03086]
- flhD (ECUMN_2189): DNA-binding transcriptional dual regulator with FlhC [K02403]
- flhC (ECUMN_2188): DNA-binding transcriptional dual regulator with FlhD [K02402]
- rpoN (ECUMN_3682): RNA polymerase, sigma 54 (sigma N) factor [K03092]
- ECUMN_0291: putative RNA polymerase sigma factor for flagellar operon (FliA/lafS-like) [K02405]
- fliA (ECUMN_2214): RNA polymerase, sigma 28 (sigma F) factor [K02405]
